One subsystem of Lactobacillus taiwanensis strain 103j (Tjmoutinho/Lactobacillus), a genome-scale metabolic model of Lactobacillus taiwanensis: 5 reactions and 2 genes.
The model file names no subsystems; reactions are grouped by the subsystem or pathway that their identifiers have in BiGG, VMH, KEGG or MetaCyc, so a group may be only a fragment of its pathway.

1. D-erythrose 4-phosphate:NAD+ oxidoreductase, EC 1.2.1.72
   H2O + NAD + D-Erythrose4-phosphate → NADH + 2 H+ + 4-Phosphoerythronate  (cytosol)
   Genes: 508451_._27_._peg_._829

2. ATP:pyridoxal 5'-phosphotransferase, EC 2.7.1.35
   ATP + Pyridoxal ⇌ ADP + Pyridoxal phosphate + H+  (cytosol)
   Genes: 508451_._27_._peg_._246

3. ATP:pyridoxine 5'-phosphotransferase, EC 2.7.1.-, 2.7.1.35
   ATP + Pyridoxol ⇌ ADP + H+ + Pyridoxine phosphate  (cytosol)
   Genes: 508451_._27_._peg_._246

4. ATP:pyridoxal 5'-phosphotransferase, EC 2.7.1.35
   ATP + PM ⇌ ADP + H+ + Pyridoxamine phosphate  (cytosol)
   Genes: 508451_._27_._peg_._246

5. Pyridoxal 5-phosphate synthase
   L-Glutamine + Glyceraldehyde3-phosphate + D-Ribulose5-phosphate → 3 H2O + Phosphate + Pyridoxal phosphate + L-Glutamate + H+  (cytosol)

Subsystem: Vitamin B6 metabolism